Pathway: Biosynthesis of secondary metabolites - Humibacter ginsenosidimutans (part 1 of 2)
KEGG pathway huw01110
Organism: Humibacter ginsenosidimutans (Prokaryotes > Bacteria > Actinomycetota > Humibacter)
Projected from a reference pathway through KEGG orthologs, so not all of it need apply to this organism.
Only part of this genome's gene assignments is listed here.
Class: Pathway map

## Valine/isoleucine biosynthesis, pyruvate => valine / 2-oxobutanoate => isoleucine (module M00019, complete in this genome)
1. Pyruvate <=> (S)-2-Acetolactate. (S)-2-Acetolactate + CO2 <=> 2 Pyruvate (R00226, EC 2.2.1.6). Catalysed by acetolactate synthase I/II/III large subunit: FPZ11_04650, FPZ11_05090; acetolactate synthase I/III small subunit: ilvN (FPZ11_05085).
2. (S)-2-Acetolactate <=> 3-Hydroxy-3-methyl-2-oxobutanoic acid (R05071, EC 1.1.1.86). Catalysed by ketol-acid reductoisomerase: ilvC (FPZ11_05080).
3. 3-Hydroxy-3-methyl-2-oxobutanoic acid <=> (R)-2,3-Dihydroxy-3-methylbutanoate. (R)-2,3-Dihydroxy-3-methylbutanoate + NADP+ <=> 3-Hydroxy-3-methyl-2-oxobutanoic acid + NADPH + H+ (R04440, EC 1.1.1.86). Catalysed by ketol-acid reductoisomerase: ilvC.
- Alternative to steps 2-3: (S)-2-Acetolactate => (R)-2,3-Dihydroxy-3-methylbutanoate. (R)-2,3-Dihydroxy-3-methylbutanoate + NADP+ <=> (S)-2-Acetolactate + NADPH + H+ (R04439, EC 1.1.1.86). Catalysed by ketol-acid reductoisomerase: ilvC.
4. (R)-2,3-Dihydroxy-3-methylbutanoate <=> 3-Methyl-2-oxobutanoic acid. (R)-2,3-Dihydroxy-3-methylbutanoate <=> 3-Methyl-2-oxobutanoic acid + H2O (R04441, EC 4.2.1.9). Catalysed by dihydroxy-acid dehydratase: ilvD (FPZ11_05095), ilvD (FPZ11_12285).
5. 3-Methyl-2-oxobutanoic acid <=> L-Valine. L-Valine + 2-Oxoglutarate <=> 3-Methyl-2-oxobutanoic acid + L-Glutamate (R01214, EC 2.6.1.42). Catalysed by branched-chain amino acid aminotransferase: FPZ11_05040.
6. New starting compound: 2-Oxobutanoate <=> (S)-2-Aceto-2-hydroxybutanoate. Pyruvate + 2-Oxobutanoate <=> (S)-2-Aceto-2-hydroxybutanoate + CO2 (R08648, EC 2.2.1.6). Catalysed by acetolactate synthase I/II/III large subunit: FPZ11_04650, FPZ11_05090; acetolactate synthase I/III small subunit: ilvN.
7. (S)-2-Aceto-2-hydroxybutanoate <=> (R)-3-Hydroxy-3-methyl-2-oxopentanoate (R05069, EC 1.1.1.86). Catalysed by ketol-acid reductoisomerase: ilvC.
8. (R)-3-Hydroxy-3-methyl-2-oxopentanoate <=> (R)-2,3-Dihydroxy-3-methylpentanoate. (R)-2,3-Dihydroxy-3-methylpentanoate + NADP+ <=> (R)-3-Hydroxy-3-methyl-2-oxopentanoate + NADPH + H+ (R05068, EC 1.1.1.86). Catalysed by ketol-acid reductoisomerase: ilvC.
9. (R)-2,3-Dihydroxy-3-methylpentanoate <=> (S)-3-Methyl-2-oxopentanoic acid. (R)-2,3-Dihydroxy-3-methylpentanoate <=> (S)-3-Methyl-2-oxopentanoic acid + H2O (R05070, EC 4.2.1.9). Catalysed by dihydroxy-acid dehydratase: ilvD.
10. (S)-3-Methyl-2-oxopentanoic acid <=> L-Isoleucine. L-Isoleucine + 2-Oxoglutarate <=> (S)-3-Methyl-2-oxopentanoic acid + L-Glutamate (R02199, EC 2.6.1.42). Catalysed by branched-chain amino acid aminotransferase: FPZ11_05040.

## Threonine biosynthesis, aspartate => homoserine => threonine (module M00018, complete in this genome)
1. L-Aspartate <=> 4-Phospho-L-aspartate. ATP + L-Aspartate <=> ADP + 4-Phospho-L-aspartate (R00480, EC 2.7.2.4). Catalysed by aspartate kinase: FPZ11_17530.
2. 4-Phospho-L-aspartate <=> L-Aspartate 4-semialdehyde. L-Aspartate 4-semialdehyde + Orthophosphate + NADP+ <=> 4-Phospho-L-aspartate + NADPH + H+ (R02291, EC 1.2.1.11). Catalysed by aspartate-semialdehyde dehydrogenase: FPZ11_17605.
3. L-Aspartate 4-semialdehyde <=> L-Homoserine. L-Homoserine + NAD+ <=> L-Aspartate 4-semialdehyde + NADH + H+ (R01773, EC 1.1.1.3). Catalysed by homoserine dehydrogenase: FPZ11_18850. Alternatively: L-Homoserine + NADP+ <=> L-Aspartate 4-semialdehyde + NADPH + H+ (R01775, EC 1.1.1.3). Catalysed by homoserine dehydrogenase: FPZ11_18850.
4. L-Homoserine <=> O-Phospho-L-homoserine. ATP + L-Homoserine <=> ADP + O-Phospho-L-homoserine (R01771, EC 2.7.1.39). Catalysed by homoserine kinase: FPZ11_18860.
5. O-Phospho-L-homoserine <=> L-Threonine. O-Phospho-L-homoserine + H2O <=> L-Threonine + Orthophosphate (R01466, EC 4.2.3.1). Catalysed by threonine synthase: FPZ11_18855.

## Ornithine-ammonia cycle (module M00978, complete in this genome)
1. Ammonia <=> L-Glutamine. ATP + L-Glutamate + Ammonia <=> ADP + Orthophosphate + L-Glutamine (R00253, EC 6.3.1.2). Catalysed by glutamine synthetase: glnA (FPZ11_03050), glnA (FPZ11_03060), FPZ11_15775.
2. L-Glutamine <=> Carbamoyl phosphate. 2 ATP + L-Glutamine + HCO3- + H2O <=> 2 ADP + Orthophosphate + L-Glutamate + Carbamoyl phosphate (R00575, EC 6.3.5.5). Catalysed by carbamoyl-phosphate synthase large subunit: carB (FPZ11_02625); carbamoyl-phosphate synthase small subunit: carA (FPZ11_02630).
3. Carbamoyl phosphate <=> L-Citrulline. Carbamoyl phosphate + L-Ornithine <=> Orthophosphate + L-Citrulline (R01398, EC 2.1.3.3). Catalysed by ornithine carbamoyltransferase: argF (FPZ11_00845).
4. L-Citrulline <=> N-(L-Arginino)succinate. ATP + L-Citrulline + L-Aspartate <=> AMP + Diphosphate + N-(L-Arginino)succinate (R01954, EC 6.3.4.5). Catalysed by argininosuccinate synthase: argG (FPZ11_11740).
5. N-(L-Arginino)succinate <=> L-Arginine. N-(L-Arginino)succinate <=> Fumarate + L-Arginine (R01086, EC 4.3.2.1). Catalysed by argininosuccinate lyase: argH (FPZ11_00850).
6. L-Arginine <=> CO2 + Ammonia. L-Arginine + 2 H2O <=> L-Ornithine + CO2 + 2 Ammonia (R13308, EC 3.5.3.27). Catalysed by arginine dihydrolase: FPZ11_13865.

## Pantothenate biosynthesis, valine/L-aspartate => pantothenate (module M00119, complete in this genome)
1. L-Valine <=> 3-Methyl-2-oxobutanoic acid. Reaction R01214 (FPZ11_05040), as in step 5 of module M00019.
2. 3-Methyl-2-oxobutanoic acid <=> 2-Dehydropantoate. 5,10-Methylenetetrahydrofolate + 3-Methyl-2-oxobutanoic acid + H2O <=> Tetrahydrofolate + 2-Dehydropantoate (R01226, EC 2.1.2.11). Catalysed by 3-methyl-2-oxobutanoate hydroxymethyltransferase: panB (FPZ11_03065).
3. 2-Dehydropantoate <=> (R)-Pantoate. (R)-Pantoate + NADP+ <=> 2-Dehydropantoate + NADPH + H+ (R02472, EC 1.1.1.169). Catalysed by 2-dehydropantoate 2-reductase: FPZ11_00200, FPZ11_09965, FPZ11_18785.
4. New starting compound: L-Aspartate <=> beta-Alanine. L-Aspartate <=> beta-Alanine + CO2 (R00489, EC 4.1.1.11, 4.1.1.15). Catalysed by aspartate 1-decarboxylase: FPZ11_14900; glutamate decarboxylase: FPZ11_11145.
5. (R)-Pantoate + beta-Alanine <=> Pantothenate. ATP + (R)-Pantoate + beta-Alanine <=> AMP + Diphosphate + Pantothenate (R02473, EC 6.3.2.1). Catalysed by pantoate--beta-alanine ligase: FPZ11_10420.

## Leucine biosynthesis, 2-oxoisovalerate => 2-oxoisocaproate (module M00432, complete in this genome)
1. 3-Methyl-2-oxobutanoic acid + Acetyl-CoA <=> alpha-Isopropylmalate. alpha-Isopropylmalate + CoA <=> Acetyl-CoA + 3-Methyl-2-oxobutanoic acid + H2O (R01213, EC 2.3.3.13). Catalysed by 2-isopropylmalate synthase: FPZ11_00610, leuA (FPZ11_03385).
2. alpha-Isopropylmalate <=> (2R,3S)-3-Isopropylmalate. alpha-Isopropylmalate <=> 2-Isopropylmaleate + H2O (R03968, EC 4.2.1.33). Catalysed by 3-isopropylmalate/(R)-2-methylmalate dehydratase large subunit: leuC (FPZ11_04410); 3-isopropylmalate/(R)-2-methylmalate dehydratase small subunit: leuD (FPZ11_04405). Then: (2R,3S)-3-Isopropylmalate <=> 2-Isopropylmaleate + H2O (R04001, EC 4.2.1.33). Catalysed by 3-isopropylmalate/(R)-2-methylmalate dehydratase large subunit: leuC; 3-isopropylmalate/(R)-2-methylmalate dehydratase small subunit: leuD.
3. (2R,3S)-3-Isopropylmalate => 4-Methyl-2-oxopentanoate. (2R,3S)-3-Isopropylmalate + NAD+ <=> (2S)-2-Isopropyl-3-oxosuccinate + NADH + H+ (R04426, EC 1.1.1.85). Catalysed by 3-isopropylmalate dehydrogenase: FPZ11_05045. Then: 4-Methyl-2-oxopentanoate + CO2 <=> (2S)-2-Isopropyl-3-oxosuccinate (R01652). Non-enzymatic.

## dTDP-L-Rha biosynthesis, Glc-1P => dTDP-L-Rha (module M00793, complete in this genome)
1. D-Glucose 1-phosphate <=> dTDP-glucose. dTTP + D-Glucose 1-phosphate <=> Diphosphate + dTDP-glucose (R02328, EC 2.7.7.24). Catalysed by glucose-1-phosphate thymidylyltransferase: rfbA (FPZ11_18290).
2. dTDP-glucose <=> dTDP-4-oxo-6-deoxy-D-glucose. dTDP-glucose <=> dTDP-4-oxo-6-deoxy-D-glucose + H2O (R06513, EC 4.2.1.46). Catalysed by dTDP-glucose 4,6-dehydratase: rfbB (FPZ11_18255).
3. dTDP-4-oxo-6-deoxy-D-glucose <=> dTDP-4-dehydro-beta-L-rhamnose (R06514, EC 5.1.3.13). Catalysed by dTDP-4-dehydrorhamnose 3,5-epimerase: FPZ11_18285.
4. dTDP-4-dehydro-beta-L-rhamnose <=> dTDP-L-rhamnose. dTDP-L-rhamnose + NADP+ <=> dTDP-4-dehydro-beta-L-rhamnose + NADPH + H+ (R02777, EC 1.1.1.133). Catalysed by dTDP-4-dehydrorhamnose reductase: rfbD (FPZ11_18250).

## C10-C20 isoprenoid biosynthesis, bacteria (module M00364, complete in this genome)
1. Dimethylallyl diphosphate + Isopentenyl diphosphate <=> Geranyl diphosphate. Dimethylallyl diphosphate + Isopentenyl diphosphate <=> Diphosphate + Geranyl diphosphate (R01658, EC 2.5.1.1). Catalysed by geranylgeranyl diphosphate synthase, type I: FPZ11_01640; geranylgeranyl diphosphate synthase, type II: FPZ11_13430.
2. Geranyl diphosphate + Isopentenyl diphosphate <=> trans,trans-Farnesyl diphosphate. Geranyl diphosphate + Isopentenyl diphosphate <=> Diphosphate + trans,trans-Farnesyl diphosphate (R02003, EC 2.5.1.10). Catalysed by geranylgeranyl diphosphate synthase, type I: FPZ11_01640; geranylgeranyl diphosphate synthase, type II: FPZ11_13430.
3. trans,trans-Farnesyl diphosphate + Isopentenyl diphosphate <=> Geranylgeranyl diphosphate. trans,trans-Farnesyl diphosphate + Isopentenyl diphosphate <=> Diphosphate + Geranylgeranyl diphosphate (R02061, EC 2.5.1.29). Catalysed by geranylgeranyl diphosphate synthase, type I: FPZ11_01640; geranylgeranyl diphosphate synthase, type II: FPZ11_13430.

## Cysteine biosynthesis, serine => cysteine (module M00021, complete in this genome)
1. L-Serine <=> O-Acetyl-L-serine. L-Serine + Acetyl-CoA <=> O-Acetyl-L-serine + CoA (R00586, EC 2.3.1.30). Catalysed by serine O-acetyltransferase: cysE (FPZ11_18905).
2. O-Acetyl-L-serine + Hydrogen sulfide <=> L-Cysteine. O-Acetyl-L-serine + Hydrogen sulfide <=> L-Cysteine + Acetate (R00897, EC 2.5.1.47). Catalysed by cysteine synthase: cysK (FPZ11_18910).

## Histidine biosynthesis, PRPP => histidine (module M00026, partly present)
1. 5-Phospho-alpha-D-ribose 1-diphosphate <=> 1-(5-Phospho-D-ribosyl)-ATP. 1-(5-Phospho-D-ribosyl)-ATP + Diphosphate <=> ATP + 5-Phospho-alpha-D-ribose 1-diphosphate (R01071, EC 2.4.2.17). Catalysed by ATP phosphoribosyltransferase: FPZ11_02570.
2. 1-(5-Phospho-D-ribosyl)-ATP <=> Phosphoribosyl-AMP. 1-(5-Phospho-D-ribosyl)-ATP + H2O <=> Phosphoribosyl-AMP + Diphosphate (R04035, EC 3.6.1.31). Catalysed by phosphoribosyl-ATP pyrophosphohydrolase: FPZ11_02575.
3. Phosphoribosyl-AMP <=> 5-(5-Phospho-D-ribosylaminoformimino)-1-(5-phosphoribosyl)-imidazole-4-carboxamide. Phosphoribosyl-AMP + H2O <=> 5-(5-Phospho-D-ribosylaminoformimino)-1-(5-phosphoribosyl)-imidazole-4-carboxamide (R04037, EC 3.5.4.19). Catalysed by phosphoribosyl-AMP cyclohydrolase: hisI (FPZ11_02560).
4. 5-(5-Phospho-D-ribosylaminoformimino)-1-(5-phosphoribosyl)-imidazole-4-carboxamide <=> N-(5'-Phospho-D-1'-ribulosylformimino)-5-amino-1-(5''-phospho-D-ribosyl)-4-imidazolecarboxamide (R04640, EC 5.3.1.16). Catalysed by phosphoribosyl isomerase A: priA (FPZ11_00750).
5. N-(5'-Phospho-D-1'-ribulosylformimino)-5-amino-1-(5''-phospho-D-ribosyl)-4-imidazolecarboxamide <=> D-erythro-1-(Imidazol-4-yl)glycerol 3-phosphate. N-(5'-Phospho-D-1'-ribulosylformimino)-5-amino-1-(5''-phospho-D-ribosyl)-4-imidazolecarboxamide + L-Glutamine <=> D-erythro-1-(Imidazol-4-yl)glycerol 3-phosphate + 1-(5'-Phosphoribosyl)-5-amino-4-imidazolecarboxamide + L-Glutamate (R04558, EC 4.3.2.10). Catalysed by imidazole glycerol-phosphate synthase subunit HisF: hisF (FPZ11_02565); imidazole glycerol-phosphate synthase subunit HisH: hisH (FPZ11_00745).
6. D-erythro-1-(Imidazol-4-yl)glycerol 3-phosphate <=> 3-(Imidazol-4-yl)-2-oxopropyl phosphate. D-erythro-1-(Imidazol-4-yl)glycerol 3-phosphate <=> 3-(Imidazol-4-yl)-2-oxopropyl phosphate + H2O (R03457, EC 4.2.1.19). Catalysed by imidazoleglycerol-phosphate dehydratase: hisB (FPZ11_00740).
7. 3-(Imidazol-4-yl)-2-oxopropyl phosphate <=> L-Histidinol phosphate. L-Histidinol phosphate + 2-Oxoglutarate <=> 3-(Imidazol-4-yl)-2-oxopropyl phosphate + L-Glutamate (R03243, EC 2.6.1.9). Catalysed by histidinol-phosphate aminotransferase: FPZ11_00735, FPZ11_12215.
8. L-Histidinol phosphate <=> L-Histidinol. Reaction R03013.
9. L-Histidinol <=> L-Histidinal. L-Histidinol + NAD+ <=> L-Histidinal + NADH + H+ (R03012, EC 1.1.1.23). Catalysed by histidinol dehydrogenase: hisD (FPZ11_01750).
10. L-Histidinal <=> L-Histidine. L-Histidinal + H2O + NAD+ <=> L-Histidine + NADH + H+ (R01163, EC 1.1.1.23). Catalysed by histidinol dehydrogenase: hisD.

## Heme biosynthesis, plants and bacteria, glutamate => heme (module M00121, partly present)
1. L-Glutamate <=> L-Glutamyl-tRNA(Glu). tRNA(Glu) + L-Glutamate + ATP <=> L-Glutamyl-tRNA(Glu) + Diphosphate + AMP (R05578, EC 6.1.1.17). Catalysed by glutamyl-tRNA synthetase: FPZ11_05015.
2. L-Glutamyl-tRNA(Glu) <=> (S)-4-Amino-5-oxopentanoate. L-Glutamyl-tRNA(Glu) + NADPH + H+ <=> (S)-4-Amino-5-oxopentanoate + tRNA(Glu) + NADP+ (R04109, EC 1.2.1.70). Catalysed by glutamyl-tRNA reductase: FPZ11_13290.
3. (S)-4-Amino-5-oxopentanoate <=> 5-Aminolevulinate. 5-Aminolevulinate <=> (S)-4-Amino-5-oxopentanoate (R02272, EC 5.4.3.8). Catalysed by glutamate-1-semialdehyde 2,1-aminomutase: FPZ11_13485.
4. 5-Aminolevulinate <=> Porphobilinogen. 2 5-Aminolevulinate <=> Porphobilinogen + 2 H2O (R00036, EC 4.2.1.24). Catalysed by porphobilinogen synthase: hemB (FPZ11_13480).
5. Porphobilinogen <=> Hydroxymethylbilane. 4 Porphobilinogen + H2O <=> Hydroxymethylbilane + 4 Ammonia (R00084, EC 2.5.1.61). Catalysed by hydroxymethylbilane synthase: hemC (FPZ11_13400).
6. Hydroxymethylbilane <=> Uroporphyrinogen III. Hydroxymethylbilane <=> Uroporphyrinogen III + H2O (R03165, EC 4.2.1.75). Catalysed by uroporphyrinogen-III synthase: FPZ11_13405.
7. Uroporphyrinogen III <=> Coproporphyrinogen III. Uroporphyrinogen III <=> Coproporphyrinogen III + 4 CO2 (R03197, EC 4.1.1.37). Catalysed by uroporphyrinogen decarboxylase: hemE (FPZ11_13300).
8. Coproporphyrinogen III <=> Protoporphyrinogen IX. Reaction R03220 or R06895.
9. Protoporphyrinogen IX <=> Protoporphyrin. Protoporphyrinogen IX + 3 Oxygen <=> Protoporphyrin + 3 Hydrogen peroxide (R03222, EC 1.3.3.4). Catalysed by protoporphyrinogen/coproporphyrinogen III oxidase: FPZ11_13305.
10. Protoporphyrin <=> Heme. Protoporphyrin + Fe2+ <=> Heme + 2 H+ (R00310, EC 4.98.1.1). Catalysed by protoporphyrin/coproporphyrin ferrochelatase: FPZ11_13395.

## Riboflavin biosynthesis, plants and bacteria, GTP => riboflavin/FMN/FAD (module M00125, partly present)
1. GTP <=> 2,5-Diamino-6-(5-phospho-D-ribosylamino)pyrimidin-4(3H)-one. GTP + 4 H2O <=> Formate + 2,5-Diamino-6-(5-phospho-D-ribosylamino)pyrimidin-4(3H)-one + 2 Orthophosphate (R00425, EC 3.5.4.25). Catalysed by 3,4-dihydroxy 2-butanone 4-phosphate synthase / GTP cyclohydrolase II: ribB (FPZ11_17905).
2. 2,5-Diamino-6-(5-phospho-D-ribosylamino)pyrimidin-4(3H)-one <=> 5-Amino-6-(5'-phosphoribosylamino)uracil. 2,5-Diamino-6-(5-phospho-D-ribosylamino)pyrimidin-4(3H)-one + H2O <=> 5-Amino-6-(5'-phosphoribosylamino)uracil + Ammonia (R03459, EC 3.5.4.26). Catalysed by diaminohydroxyphosphoribosylaminopyrimidine deaminase / 5-amino-6-(5-phosphoribosylamino)uracil reductase: ribD (FPZ11_17915).
3. 5-Amino-6-(5'-phosphoribosylamino)uracil <=> 5-Amino-6-(5'-phospho-D-ribitylamino)uracil. 5-Amino-6-(5'-phospho-D-ribitylamino)uracil + NADP+ <=> 5-Amino-6-(5'-phosphoribosylamino)uracil + NADPH + H+ (R03458, EC 1.1.1.193). Catalysed by diaminohydroxyphosphoribosylaminopyrimidine deaminase / 5-amino-6-(5-phosphoribosylamino)uracil reductase: ribD.
4. 5-Amino-6-(5'-phospho-D-ribitylamino)uracil <=> 5-Amino-6-(1-D-ribitylamino)uracil. Reaction R07280.
5. New starting compound: D-Ribulose 5-phosphate <=> L-3,4-Dihydroxybutan-2-one 4-phosphate. D-Ribulose 5-phosphate <=> L-3,4-Dihydroxybutan-2-one 4-phosphate + Formate (R07281, EC 4.1.99.12). Catalysed by 3,4-dihydroxy 2-butanone 4-phosphate synthase / GTP cyclohydrolase II: ribB.
6. 5-Amino-6-(1-D-ribitylamino)uracil + L-3,4-Dihydroxybutan-2-one 4-phosphate <=> 6,7-Dimethyl-8-(D-ribityl)lumazine. 5-Amino-6-(1-D-ribitylamino)uracil + L-3,4-Dihydroxybutan-2-one 4-phosphate <=> 6,7-Dimethyl-8-(D-ribityl)lumazine + 2 H2O + Orthophosphate (R04457, EC 2.5.1.78). Catalysed by 6,7-dimethyl-8-ribityllumazine synthase: FPZ11_17900.
7. 6,7-Dimethyl-8-(D-ribityl)lumazine <=> Riboflavin. 2 6,7-Dimethyl-8-(D-ribityl)lumazine <=> Riboflavin + 5-Amino-6-(1-D-ribitylamino)uracil (R00066, EC 2.5.1.9). Catalysed by riboflavin synthase: FPZ11_17910.
8. Riboflavin <=> FMN. ATP + Riboflavin <=> ADP + FMN (R00549, EC 2.7.1.26). Catalysed by riboflavin kinase / FMN adenylyltransferase: FPZ11_00235.
9. FMN <=> FAD. ATP + FMN <=> Diphosphate + FAD (R00161, EC 2.7.7.2). Catalysed by riboflavin kinase / FMN adenylyltransferase: FPZ11_00235.

## Lysine biosynthesis, DAP aminotransferase pathway, aspartate => lysine (module M00527, partly present)
1. L-Aspartate <=> 4-Phospho-L-aspartate. Reaction R00480 (FPZ11_17530), as in step 1 of module M00018.
2. 4-Phospho-L-aspartate <=> L-Aspartate 4-semialdehyde. Reaction R02291 (FPZ11_17605), as in step 2 of module M00018.
3. L-Aspartate 4-semialdehyde <=> (2S,4S)-4-Hydroxy-2,3,4,5-tetrahydrodipicolinate. L-Aspartate 4-semialdehyde + Pyruvate <=> (2S,4S)-4-Hydroxy-2,3,4,5-tetrahydrodipicolinate + H2O (R10147, EC 4.3.3.7). Catalysed by 4-hydroxy-tetrahydrodipicolinate synthase: dapA (FPZ11_00645).
4. (2S,4S)-4-Hydroxy-2,3,4,5-tetrahydrodipicolinate <=> 2,3,4,5-Tetrahydrodipicolinate. 2,3,4,5-Tetrahydrodipicolinate + NAD+ + H2O <=> (2S,4S)-4-Hydroxy-2,3,4,5-tetrahydrodipicolinate + NADH + H+ (R04198, EC 1.17.1.8). Catalysed by 4-hydroxy-tetrahydrodipicolinate reductase: FPZ11_00620. Alternatively: 2,3,4,5-Tetrahydrodipicolinate + NADP+ + H2O <=> (2S,4S)-4-Hydroxy-2,3,4,5-tetrahydrodipicolinate + NADPH + H+ (R04199, EC 1.17.1.8). Catalysed by 4-hydroxy-tetrahydrodipicolinate reductase: FPZ11_00620.
5. 2,3,4,5-Tetrahydrodipicolinate <=> LL-2,6-Diaminoheptanedioate. Reaction R07613.
6. LL-2,6-Diaminoheptanedioate <=> meso-2,6-Diaminoheptanedioate (R02735, EC 5.1.1.7). Catalysed by diaminopimelate epimerase: FPZ11_00700.
7. meso-2,6-Diaminoheptanedioate <=> L-Lysine. meso-2,6-Diaminoheptanedioate <=> L-Lysine + CO2 (R00451, EC 4.1.1.20). Catalysed by diaminopimelate decarboxylase: lysA (FPZ11_18845).

## Menaquinone biosynthesis, chorismate (+ polyprenyl-PP) => menaquinol (module M00116, partly present)
1. Chorismate <=> Isochorismate (R01717, EC 5.4.4.2). Catalysed by menaquinone-specific isochorismate synthase: FPZ11_16075.
2. Isochorismate <=> 2-Succinyl-5-enolpyruvyl-6-hydroxy-3-cyclohexene-1-carboxylate. Isochorismate + 2-Oxoglutarate <=> 2-Succinyl-5-enolpyruvyl-6-hydroxy-3-cyclohexene-1-carboxylate + CO2 (R08165, EC 2.2.1.9). Catalysed by 2-succinyl-5-enolpyruvyl-6-hydroxy-3-cyclohexene-1-carboxylate synthase: menD (FPZ11_16065).
3. 2-Succinyl-5-enolpyruvyl-6-hydroxy-3-cyclohexene-1-carboxylate <=> (1R,6R)-6-Hydroxy-2-succinylcyclohexa-2,4-diene-1-carboxylate. Reaction R08166.
4. (1R,6R)-6-Hydroxy-2-succinylcyclohexa-2,4-diene-1-carboxylate <=> 2-Succinylbenzoate. 2-Succinylbenzoate + H2O <=> (1R,6R)-6-Hydroxy-2-succinylcyclohexa-2,4-diene-1-carboxylate (R04031, EC 4.2.1.113). Catalysed by o-succinylbenzoate synthase: FPZ11_16030.
5. 2-Succinylbenzoate <=> 2-Succinylbenzoyl-CoA. ATP + 2-Succinylbenzoate + CoA <=> AMP + Diphosphate + 2-Succinylbenzoyl-CoA (R04030, EC 6.2.1.26). Catalysed by o-succinylbenzoate---CoA ligase: FPZ11_16045.
6. 2-Succinylbenzoyl-CoA <=> 1,4-Dihydroxy-2-naphthoyl-CoA. 2-Succinylbenzoyl-CoA <=> 1,4-Dihydroxy-2-naphthoyl-CoA + H2O (R07263, EC 4.1.3.36). Catalysed by naphthoate synthase: FPZ11_16040.
7. 1,4-Dihydroxy-2-naphthoyl-CoA <=> 1,4-Dihydroxy-2-naphthoate. Reaction R07262.
8. 1,4-Dihydroxy-2-naphthoate + all-trans-Polyprenyl diphosphate <=> Demethylmenaquinol. all-trans-Polyprenyl diphosphate + 1,4-Dihydroxy-2-naphthoate <=> Demethylmenaquinol + Diphosphate + CO2 (R10757, EC 2.5.1.74). Catalysed by 1,4-dihydroxy-2-naphthoate polyprenyltransferase: FPZ11_16050.
9. Demethylmenaquinol <=> Menaquinol. Demethylmenaquinol + S-Adenosyl-L-methionine <=> Menaquinol + S-Adenosyl-L-homocysteine (R09736, EC 2.1.1.163). Catalysed by demethylmenaquinone methyltransferase / 2-methoxy-6-polyprenyl-1,4-benzoquinol methylase: FPZ11_16085.

## Shikimate pathway, phosphoenolpyruvate + erythrose-4P => chorismate (module M00022, partly present)
1. Phosphoenolpyruvate + D-Erythrose 4-phosphate <=> 2-Dehydro-3-deoxy-D-arabino-heptonate 7-phosphate. Phosphoenolpyruvate + D-Erythrose 4-phosphate + H2O <=> 2-Dehydro-3-deoxy-D-arabino-heptonate 7-phosphate + Orthophosphate (R01826, EC 2.5.1.54). Catalysed by 3-deoxy-7-phosphoheptulonate synthase: FPZ11_01625, FPZ11_06720.
2. 2-Dehydro-3-deoxy-D-arabino-heptonate 7-phosphate <=> 3-Dehydroquinate. 2-Dehydro-3-deoxy-D-arabino-heptonate 7-phosphate <=> 3-Dehydroquinate + Orthophosphate (R03083, EC 4.2.3.4). Catalysed by 3-dehydroquinate synthase: FPZ11_02695.
3. 3-Dehydroquinate <=> 3-Dehydroshikimate. 3-Dehydroquinate <=> 3-Dehydroshikimate + H2O (R03084, EC 4.2.1.10). Catalysed by 3-dehydroquinate dehydratase II: FPZ11_02685.
4. 3-Dehydroshikimate <=> Shikimate. Reaction R02413.
5. Shikimate <=> Shikimate 3-phosphate. ATP + Shikimate <=> ADP + Shikimate 3-phosphate (R02412, EC 2.7.1.71). Catalysed by shikimate kinase: FPZ11_02700.
6. Shikimate 3-phosphate <=> 5-O-(1-Carboxyvinyl)-3-phosphoshikimate. Phosphoenolpyruvate + Shikimate 3-phosphate <=> Orthophosphate + 5-O-(1-Carboxyvinyl)-3-phosphoshikimate (R03460, EC 2.5.1.19). Catalysed by 3-phosphoshikimate 1-carboxyvinyltransferase: aroA (FPZ11_18555).
7. 5-O-(1-Carboxyvinyl)-3-phosphoshikimate <=> Chorismate. 5-O-(1-Carboxyvinyl)-3-phosphoshikimate <=> Chorismate + Orthophosphate (R01714, EC 4.2.3.5). Catalysed by chorismate synthase: aroC (FPZ11_02705).

## Tryptophan biosynthesis, chorismate => tryptophan (module M00023, partly present)
1. Chorismate <=> Anthranilate. Chorismate + Ammonia <=> Anthranilate + Pyruvate + H2O (R00985, EC 4.1.3.27). Catalysed by anthranilate synthase component I: FPZ11_02555. Alternatively: Chorismate + L-Glutamine <=> Anthranilate + Pyruvate + L-Glutamate (R00986, EC 4.1.3.27). Catalysed by anthranilate synthase component I: FPZ11_02555.
2. Anthranilate <=> N-(5-Phospho-D-ribosyl)anthranilate. N-(5-Phospho-D-ribosyl)anthranilate + Diphosphate <=> Anthranilate + 5-Phospho-alpha-D-ribose 1-diphosphate (R01073, EC 2.4.2.18). Catalysed by anthranilate phosphoribosyltransferase: trpD (FPZ11_01825).
3. N-(5-Phospho-D-ribosyl)anthranilate <=> 1-(2-Carboxyphenylamino)-1-deoxy-D-ribulose 5-phosphate (R03509, EC 5.3.1.24). Catalysed by phosphoribosyl isomerase A: priA.
4. 1-(2-Carboxyphenylamino)-1-deoxy-D-ribulose 5-phosphate <=> Indoleglycerol phosphate. 1-(2-Carboxyphenylamino)-1-deoxy-D-ribulose 5-phosphate <=> Indoleglycerol phosphate + CO2 + H2O (R03508, EC 4.1.1.48). Catalysed by indole-3-glycerol phosphate synthase: trpC (FPZ11_02540).
5. Indoleglycerol phosphate <=> L-Tryptophan. L-Serine + Indoleglycerol phosphate <=> L-Tryptophan + D-Glyceraldehyde 3-phosphate + H2O (R02722, EC 4.2.1.20). Catalysed by tryptophan synthase alpha chain: FPZ11_02530; tryptophan synthase beta chain: trpB (FPZ11_02535).

## C5 isoprenoid biosynthesis, non-mevalonate pathway (module M00096, partly present)
1. D-Glyceraldehyde 3-phosphate + Pyruvate <=> 1-Deoxy-D-xylulose 5-phosphate. Pyruvate + D-Glyceraldehyde 3-phosphate <=> 1-Deoxy-D-xylulose 5-phosphate + CO2 (R05636, EC 2.2.1.7). Catalysed by 1-deoxy-D-xylulose-5-phosphate synthase: dxs (FPZ11_02915).
2. 1-Deoxy-D-xylulose 5-phosphate <=> 2-C-Methyl-D-erythritol 4-phosphate. Reaction R05688.
3. 2-C-Methyl-D-erythritol 4-phosphate <=> 4-(Cytidine 5'-diphospho)-2-C-methyl-D-erythritol. Reaction R05633.
4. 4-(Cytidine 5'-diphospho)-2-C-methyl-D-erythritol <=> 2-Phospho-4-(cytidine 5'-diphospho)-2-C-methyl-D-erythritol. 4-(Cytidine 5'-diphospho)-2-C-methyl-D-erythritol + ATP <=> 2-Phospho-4-(cytidine 5'-diphospho)-2-C-methyl-D-erythritol + ADP (R05634, EC 2.7.1.148). Catalysed by 4-diphosphocytidyl-2-C-methyl-D-erythritol kinase: FPZ11_06810.
5. 2-Phospho-4-(cytidine 5'-diphospho)-2-C-methyl-D-erythritol <=> 2-C-Methyl-D-erythritol 2,4-cyclodiphosphate. Reaction R05637.
6. 2-C-Methyl-D-erythritol 2,4-cyclodiphosphate <=> 1-Hydroxy-2-methyl-2-butenyl 4-diphosphate. 2-C-Methyl-D-erythritol 2,4-cyclodiphosphate + 2 Reduced ferredoxin <=> 1-Hydroxy-2-methyl-2-butenyl 4-diphosphate + H2O + 2 Oxidized ferredoxin (R08689, EC 1.17.7.1). Catalysed by (E)-4-hydroxy-3-methylbut-2-enyl-diphosphate synthase: ispG (FPZ11_00090). Alternatively: 1-Hydroxy-2-methyl-2-butenyl 4-diphosphate + H2O + Oxidized flavodoxin <=> 2-C-Methyl-D-erythritol 2,4-cyclodiphosphate + Reduced flavodoxin (R10859, EC 1.17.7.3). Catalysed by (E)-4-hydroxy-3-methylbut-2-enyl-diphosphate synthase: ispG.
7. 1-Hydroxy-2-methyl-2-butenyl 4-diphosphate <=> Isopentenyl diphosphate. 1-Hydroxy-2-methyl-2-butenyl 4-diphosphate + 2 Reduced ferredoxin + 2 H+ <=> Isopentenyl diphosphate + 2 Oxidized ferredoxin + H2O (R05884, EC 1.17.7.4). Catalysed by 4-hydroxy-3-methylbut-2-en-1-yl diphosphate reductase: FPZ11_06195.
8. Isopentenyl diphosphate <=> Dimethylallyl diphosphate (R01123, EC 5.3.3.2). Catalysed by isopentenyl-diphosphate Delta-isomerase: FPZ11_13410.

## Glyoxylate cycle (module M00012, partly present)
1. Acetyl-CoA + Oxaloacetate <=> Citrate. Citrate + CoA <=> Acetyl-CoA + H2O + Oxaloacetate (R00351, EC 2.3.3.1, 2.3.3.5). Catalysed by citrate synthase: FPZ11_06000, FPZ11_11245, FPZ11_11250; 2-methylcitrate synthase: FPZ11_13745.
2. Citrate <=> cis-Aconitate. Reaction R01325.
3. cis-Aconitate <=> Isocitrate. Reaction R01900.
4. Isocitrate <=> Glyoxylate. Isocitrate <=> Succinate + Glyoxylate (R00479, EC 4.1.3.1). Catalysed by isocitrate/methylisocitrate lyase: aceA (FPZ11_16580).
5. Acetyl-CoA + Glyoxylate <=> (S)-Malate. (S)-Malate + CoA <=> Acetyl-CoA + H2O + Glyoxylate (R00472, EC 2.3.3.9). Catalysed by malate synthase: aceB (FPZ11_16585).
6. (S)-Malate <=> Oxaloacetate. (S)-Malate + NAD+ <=> Oxaloacetate + NADH + H+ (R00342, EC 1.1.1.37). Catalysed by malate dehydrogenase: FPZ11_10670.

## Phenylalanine biosynthesis, chorismate => phenylpyruvate => phenylalanine (module M00024, partly present)
1. Chorismate <=> Prephenate (R01715, EC 5.4.99.5). Catalysed by chorismate mutase: FPZ11_11210.
2. Prephenate <=> Phenylpyruvate. Prephenate <=> Phenylpyruvate + H2O + CO2 (R01373, EC 4.2.1.51). Catalysed by prephenate dehydratase: pheA (FPZ11_14145).
3. Phenylpyruvate <=> L-Phenylalanine. L-Phenylalanine + 2-Oxoglutarate <=> Phenylpyruvate + L-Glutamate (R00694, EC 2.6.1.9). Catalysed by histidinol-phosphate aminotransferase: FPZ11_00735, FPZ11_12215.

## Further reactions
- OPC8-CoA <=> trans-2-Enoyl-OPC8-CoA. OPC8-CoA + FAD <=> trans-2-Enoyl-OPC8-CoA + FADH2 (R07888, EC 1.3.3.6). Catalysed by acyl-CoA oxidase: FPZ11_10725.
- 3-Oxo-OPC8-CoA <=> OPC6-CoA. OPC6-CoA + Acetyl-CoA <=> CoA + 3-Oxo-OPC8-CoA (R07891, EC 2.3.1.16). Catalysed by acetyl-CoA acyltransferase: FPZ11_02905, FPZ11_17840.
- OPC6-CoA <=> trans-2-Enoyl-OPC6-CoA. OPC6-CoA + FAD <=> trans-2-Enoyl-OPC6-CoA + FADH2 (R07892, EC 1.3.3.6). Catalysed by acyl-CoA oxidase: FPZ11_10725.
- 3-Oxo-OPC6-CoA <=> OPC4-CoA. OPC4-CoA + Acetyl-CoA <=> CoA + 3-Oxo-OPC6-CoA (R07895, EC 2.3.1.16). Catalysed by acetyl-CoA acyltransferase: FPZ11_02905, FPZ11_17840.
- OPC4-CoA <=> trans-2-Enoyl-OPC4-CoA. OPC4-CoA + FAD <=> trans-2-Enoyl-OPC4-CoA + FADH2 (R07896, EC 1.3.3.6). Catalysed by acyl-CoA oxidase: FPZ11_10725.
- 3-Oxo-OPC4-CoA <=> (+)-7-Isojasmonic acid CoA. (+)-7-Isojasmonic acid CoA + Acetyl-CoA <=> CoA + 3-Oxo-OPC4-CoA (R07899, EC 2.3.1.16). Catalysed by acetyl-CoA acyltransferase: FPZ11_02905, FPZ11_17840.
- Acetyl-CoA <=> Acetoacetyl-CoA. 2 Acetyl-CoA <=> CoA + Acetoacetyl-CoA (R00238, EC 2.3.1.16, 2.3.1.9). Catalysed by acetyl-CoA C-acetyltransferase: FPZ11_14960, FPZ11_15820; acetyl-CoA acyltransferase: FPZ11_02905, FPZ11_17840.
- Chorismate <=> 2-Amino-2-deoxyisochorismate. 2-Amino-2-deoxyisochorismate + L-Glutamate <=> Chorismate + L-Glutamine (R08956, EC 2.6.1.86). Catalysed by 2-amino-4-deoxychorismate synthase: FPZ11_06840.
- 2-Phosphoglycolate <=> Glycolate. 2-Phosphoglycolate + H2O <=> Glycolate + Orthophosphate (R01334, EC 3.1.3.18). Catalysed by phosphoglycolate phosphatase: FPZ11_11155, FPZ11_13180.
- Glycolate + Oxygen <=> Glyoxylate + Hydrogen peroxide (R00475, EC 1.1.3.15). Catalysed by glycolate dehydrogenase FAD-linked subunit: FPZ11_00435.
- Glycine <=> L-Serine. 5,10-Methylenetetrahydrofolate + Glycine + H2O <=> Tetrahydrofolate + L-Serine (R00945, EC 2.1.2.1). Catalysed by glycine hydroxymethyltransferase: FPZ11_08640.
- Glycine <=> Ammonia. Glycine + Tetrahydrofolate + NAD+ <=> 5,10-Methylenetetrahydrofolate + Ammonia + CO2 + NADH + H+ (R01221, EC 1.4.1.27). Catalysed by glycine cleavage system P protein (glycine dehydrogenase): gcvP (FPZ11_06070); dihydrolipoyl dehydrogenase: lpdA (FPZ11_03015), lpdA (FPZ11_06570); glycine cleavage system H protein: gcvH (FPZ11_06075).
- 2-Methoxy-6-all-trans-polyprenyl-1,4-benzoquinol <=> 5-Methoxy-2-methyl-3-(all-trans-polyprenyl)benzene-1,4-diol. S-Adenosyl-L-methionine + 2-Methoxy-6-all-trans-polyprenyl-1,4-benzoquinol <=> S-Adenosyl-L-homocysteine + 5-Methoxy-2-methyl-3-(all-trans-polyprenyl)benzene-1,4-diol (R09737, EC 2.1.1.201). Catalysed by demethylmenaquinone methyltransferase / 2-methoxy-6-polyprenyl-1,4-benzoquinol methylase: FPZ11_16085.
- D-Fructose 6-phosphate <=> D-Mannose 6-phosphate. D-Mannose 6-phosphate <=> D-Fructose 6-phosphate (R00772, EC 5.3.1.8). Catalysed by mannose-6-phosphate isomerase: FPZ11_14610, manA (FPZ11_18390).
- D-Mannose 6-phosphate <=> D-Mannose 1-phosphate (R01818, EC 5.4.2.8). Catalysed by phosphomannomutase: FPZ11_18050.
- D-Mannose 1-phosphate <=> GDP-mannose. GTP + D-Mannose 1-phosphate <=> Diphosphate + GDP-mannose (R00885, EC 2.7.7.13). Catalysed by mannose-1-phosphate guanylyltransferase: FPZ11_17995.
- L-Galactose <=> L-Galactono-1,4-lactone. L-Galactose + NAD+ <=> L-Galactono-1,4-lactone + NADH + H+ (R07675, EC 1.1.1.122). Catalysed by D-threo-aldose 1-dehydrogenase: FPZ11_17585, FPZ11_17690.
- Indoleglycerol phosphate <=> Indole. Indoleglycerol phosphate <=> Indole + D-Glyceraldehyde 3-phosphate (R02340, EC 4.2.1.20). Catalysed by tryptophan synthase alpha chain: FPZ11_02530; tryptophan synthase beta chain: trpB.
- L-Methionine <=> S-Adenosyl-L-methionine. Orthophosphate + Diphosphate + S-Adenosyl-L-methionine <=> ATP + L-Methionine + H2O (R00177, EC 2.5.1.6). Catalysed by S-adenosylmethionine synthetase: FPZ11_02600.
- Amylose <=> Starch (R02110, EC 2.4.1.18). Catalysed by 1,4-alpha-glucan branching enzyme: glgB (FPZ11_04125).
- L-Arogenate <=> L-Phenylalanine. L-Arogenate <=> L-Phenylalanine + H2O + CO2 (R00691, EC 4.2.1.51). Catalysed by prephenate dehydratase: pheA.
- trans,trans-Farnesyl diphosphate <=> di-trans,poly-cis-Undecaprenyl diphosphate. trans,trans-Farnesyl diphosphate + 8 Isopentenyl diphosphate <=> di-trans,poly-cis-Undecaprenyl diphosphate + 8 Diphosphate (R06447, EC 2.5.1.31). Catalysed by undecaprenyl diphosphate synthase: FPZ11_03365.
- Acyl-carrier protein + Malonyl-CoA <=> Malonyl-[acyl-carrier protein]. Malonyl-CoA + Acyl-carrier protein <=> CoA + Malonyl-[acyl-carrier protein] (R01626, EC 2.3.1.39). Catalysed by [acyl-carrier-protein] S-malonyltransferase: FPZ11_03145.
- Acetyl-CoA <=> Malonyl-CoA. ATP + Acetyl-CoA + HCO3- <=> ADP + Orthophosphate + Malonyl-CoA (R00742, EC 6.4.1.2). Catalysed by acetyl-CoA/propionyl-CoA/long-chain acyl-CoA carboxylase, biotin carboxylase, biotin carboxyl carrier protein: FPZ11_18070.
- Acetate <=> Acetyl-CoA. ATP + Acetate + CoA <=> AMP + Diphosphate + Acetyl-CoA (R00235, EC 6.2.1.1). Catalysed by acetyl-CoA synthetase: acs (FPZ11_17760).
- Propanoyl-CoA + Acetyl-CoA <=> 2-Methylacetoacetyl-CoA. Propanoyl-CoA + Acetyl-CoA <=> CoA + 2-Methylacetoacetyl-CoA (R00927, EC 2.3.1.16). Catalysed by acetyl-CoA acyltransferase: FPZ11_02905, FPZ11_17840.
- cis-beta-D-Glucosyl-2-hydroxycinnamate <=> cis-2-Hydroxycinnamate. cis-beta-D-Glucosyl-2-hydroxycinnamate + H2O <=> cis-2-Hydroxycinnamate + D-Glucose (R04998, EC 3.2.1.21). Catalysed by beta-glucosidase: FPZ11_04620, FPZ11_04630, FPZ11_10840, FPZ11_12035, FPZ11_13880; beta-glucosidase: FPZ11_08550, FPZ11_11605, FPZ11_14860, FPZ11_17115.
- Malonyl-CoA <=> Dodecanoyl-[acyl-carrier protein]. Malonyl-CoA + Acetyl-CoA <=> Dodecanoyl-[acyl-carrier protein] (R11671). Catalysed by 3-oxoacyl-[acyl-carrier protein] reductase: FPZ11_15915; [acyl-carrier-protein] S-malonyltransferase: FPZ11_03145.
- Phosphoenolpyruvate + Glycerone <=> Pyruvate + Glycerone phosphate (R01012, EC 2.7.1.121). Catalysed by phosphoenolpyruvate---glycerone phosphotransferase subunit DhaK: dhaK (FPZ11_01830).
- Pyruvate <=> Phosphoenolpyruvate. ATP + Pyruvate <=> ADP + Phosphoenolpyruvate (R00200, EC 2.7.1.40). Catalysed by pyruvate kinase: pyk (FPZ11_02510).
- Pyruvate <=> Acetyl-CoA. Pyruvate + CoA + NAD+ <=> Acetyl-CoA + CO2 + NADH + H+ (R00209, EC 1.2.1.104). Catalysed by pyruvate dehydrogenase E1 component subunit alpha: pdhA (FPZ11_17170); pyruvate dehydrogenase E1 component subunit beta: FPZ11_17165; pyruvate dehydrogenase E1 component: aceE (FPZ11_03135); dihydrolipoyl dehydrogenase: lpdA; pyruvate dehydrogenase E2 component (dihydrolipoyllysine-residue acetyltransferase): sucB (FPZ11_03020), FPZ11_17160.
- Oxaloacetate <=> Phosphoenolpyruvate. GTP + Oxaloacetate <=> GDP + Phosphoenolpyruvate + CO2 (R00431, EC 4.1.1.32). Catalysed by phosphoenolpyruvate carboxykinase (GTP): FPZ11_17865.
- Oxaloacetate <=> Phosphoenolpyruvate. ITP + Oxaloacetate <=> IDP + Phosphoenolpyruvate + CO2 (R00726, EC 4.1.1.32). Catalysed by phosphoenolpyruvate carboxykinase (GTP): FPZ11_17865.
